Organism: Rattus norvegicus
Category: Metabolite Pathway / Metabolic

Reactions and transport
1. NADH + Dihydroxyacetone phosphate + Hydrogen Ion => NAD + Glycerol 3-phosphate; enzyme: Glycerol-3-phosphate dehydrogenase [NAD(+)], cytoplasmic (Gpd1l)
2. Eicosadienoyl-CoA + Glycerol 3-phosphate => Coenzyme A + LPA(20:2(11Z,14Z)/0:0); enzyme: Glycerol-3-phosphate acyltransferase 2, mitochondrial (Gpat2)
3. Transport: LPA(20:2(11Z,14Z)/0:0) [Mitochondrial Outer Membrane] => LPA(20:2(11Z,14Z)/0:0) [Endoplasmic Reticulum Membrane]
4. Meadoyl-CoA + LPA(20:2(11Z,14Z)/0:0) => Coenzyme A + PA(20:2(11Z,14Z)/20:3(5Z,8Z,11Z)); enzyme: 1-acylglycerol-3-phosphate O-acyltransferase 1
5. Water + PA(20:2(11Z,14Z)/20:3(5Z,8Z,11Z)) => DG(20:2(11Z,14Z)/20:3(5Z,8Z,11Z)/0:0) + Phosphate; enzyme: Lipin 2
6. DG(20:2(11Z,14Z)/20:3(5Z,8Z,11Z)/0:0) + Docosadienoyl-CoA => Coenzyme A + TG(20:2(11Z,14Z)/20:3(5Z,8Z,11Z)/22:2(13Z,16Z)); enzyme: Diacylglycerol O-acyltransferase (Dgat1)

Linked pathways
Glycolysis via Dihydroxyacetone phosphate

Proteins
Glycerol-3-phosphate dehydrogenase [NAD(+)] (Gpd1l, D3ZAP9); Glycerol-3-phosphate acyltransferase 2, mitochondrial (Gpat2, D3ZI76); 1-acylglycerol-3-phosphate O-acyltransferase 1; Lipin 2; Diacylglycerol O-acyltransferase 1 (Dgat1, Q9ERM3)

Metabolites
Coenzyme A; DG(20:2(11Z,14Z)/20:3(5Z,8Z,11Z)/0:0); Dihydroxyacetone phosphate; Docosadienoyl-CoA; Eicosadienoyl-CoA; Glycerol 3-phosphate; Hydrogen Ion; LPA(20:2(11Z,14Z)/0:0); Meadoyl-CoA; NAD; NADH; PA(20:2(11Z,14Z)/20:3(5Z,8Z,11Z)); Phosphate; TG(20:2(11Z,14Z)/20:3(5Z,8Z,11Z)/22:2(13Z,16Z)); Water

Description
A triglyceride (TG, triacylglycerol, TAG, or triacylglyceride) is an ester derived from glycerol and three fatty acids. Triglycerides are the main constituents of body fat in humans and other animals, as well as vegetable fat. They are also present in the blood to enable the bidirectional transference of adipose fat and blood glucose from the liver, and are a major component of human skin oils (Wikipedia). De novo biosynthesis of triglycerides is also known as the phosphatidic acid pathway, and it is mainly associated with the liver and adipose tissue. All membrane-localized enzymes are coloured dark green in the image. First, dihydroxyacetone phosphate (or glycerone phosphate) from glycolysis is used by the cytosolic enzyme glycerol-3-phosphate dehydrogenase [NAD(+)] to synthesize sn-glycerol 3-phosphate. Second, the mitochondrial outer membrane enzyme glycerol-3-phosphate acyltransferase esterifies an acyl-group to the sn-1 position of sn-glycerol 3-phosphate to form 1-acyl-sn-glycerol 3-phosphate (lysophosphatidic acid or LPA). The next three steps are localized to the endoplasmic reticulum membrane. The enzyme 1-acyl-sn-glycerol-3-phosphate acyltransferase converts LPA into phosphatidic acid (1,2-diacyl-sn-glycerol 3-phosphate) by esterifying an acyl-group to the sn-2 position of the glycerol backbone. Next, magnesium-dependent phosphatidate phosphatase catalyzes the conversion of phosphatidic acid into diacylglycerol. Last, the enzyme diacylglycerol O-acyltransferase synthesizes triacylglycerol from diacylglycerol and a fatty acyl-CoA.

References
PMID 15057822, PMID 22673903

Pathway: De Novo Triacylglycerol Biosynthesis TG(20:2(11Z,14Z)/20:3(5Z,8Z,11Z)/22:2(13Z,16Z)) (SMP0091767, PW092788)